# Cardiolipin Biosynthesis CL(20:2(11Z,14Z)/22:5(4Z,7Z,10Z,13Z,16Z)/18:2(9Z,12Z)/20:3(11Z,14Z,17Z)) (SMP0253609)

Organism: Homo sapiens
Category: Metabolite Pathway / Metabolic

## Reactions among these elements
1. Dihydroxyacetone phosphate + NADH => Glycerol 3-phosphate + NAD; enzyme: Glycerol-3-phosphate dehydrogenase [NAD(+)], cytoplasmic (GPD1)
2. Eicosadienoyl-CoA + Glycerol 3-phosphate => Coenzyme A + LysoPA(20:2(11Z,14Z)/0:0); enzyme: Glycerol-3-phosphate acyltransferase (GPAM)
3. LysoPA(20:2(11Z,14Z)/0:0) + Osbondoyl-CoA => Coenzyme A + PA(20:2(11Z,14Z)/22:5(4Z,7Z,10Z,13Z,16Z)); enzyme: 1-Acyl-sn-glycerol-3-phosphate acyltransferase epsilon

## Proteins
Glycerol-3-phosphate dehydrogenase [NAD(+)], cytoplasmic (GPD1, P21695); 1-Acyl-sn-glycerol-3-phosphate acyltransferase epsilon (AGPAT5, Q9NUQ2); Phosphatidate cytidylyltransferase 2 (CDS2, O95674); CDP-diacylglycerol--glycerol-3-phosphate 3-phosphatidyltransferase, mitochondrial (PGS1, Q32NB8); Phosphatidylglycerophosphatase and protein-tyrosine phosphatase 1 (PTPMT1, Q8WUK0); Cardiolipin synthase (CRLS1, Q9UJA2); Glycerol-3-phosphate acyltransferase

## Genes in the diagram
GPAM

## Metabolites
Coenzyme A; Cytidine monophosphate; Cytidine triphosphate; Dihydroxyacetone phosphate; Eicosadienoyl-CoA; Glycerol 3-phosphate; Hydrogen Ion; LysoPA(20:2(11Z,14Z)/0:0); NAD; NADH; Osbondoyl-CoA; PA(20:2(11Z,14Z)/22:5(4Z,7Z,10Z,13Z,16Z)); PG(16:0/16:0); Phosphate; Pyrophosphate; Water

## Description
Cardiolipin (CL) is an important component of the inner mitochondrial membrane where it constitutes about 20% of the total lipid composition. It is essential for the optimal function of numerous enzymes that are involved in mitochondrial energy metabolism (Wikipedia). Cardiolipin biosynthesis occurs mainly in the mitochondria, but there also exists an alternative synthesis route for CDP-diacylglycerol that takes place in the endoplasmic reticulum. This second route may supplement this pathway. All membrane-localized enzymes are coloured dark green in the image. First, dihydroxyacetone phosphate (or glycerone phosphate) from glycolysis is used by the cytosolic enzyme glycerol-3-phosphate dehydrogenase [NAD(+)] to synthesize sn-glycerol 3-phosphate. Second, the mitochondrial outer membrane enzyme glycerol-3-phosphate acyltransferase esterifies an acyl-group to the sn-1 position of sn-glycerol 3-phosphate to form 1-acyl-sn-glycerol 3-phosphate (lysophosphatidic acid or LPA). Third, the enzyme 1-acyl-sn-glycerol-3-phosphate acyltransferase converts LPA into phosphatidic acid (PA or 1,2-diacyl-sn-glycerol 3-phosphate) by esterifying an acyl-group to the sn-2 position of the glycerol backbone. PA is then transferred to the inner mitochondrial membrane to continue cardiolipin synthesis. Fourth, magnesium-dependent phosphatidate cytidylyltransferase catalyzes the conversion of PA into CDP-diacylglycerol. Fifth, CDP-diacylglycerol--glycerol-3-phosphate 3-phosphatidyltransferase synthesizes phosphatidylglycerophosphate (PGP). Sixth, phosphatidylglycerophosphatase and protein-tyrosine phosphatase dephosphorylates PGP to form phosphatidylglycerol (PG). Last, cardiolipin synthase catalyzes the synthesis of cardiolipin by transferring a phosphatidyl group from a second CDP-diacylglycerol to PG. It requires a divalent metal cation cofactor.

## References
PMID 16678169, PMID 21173190, PMID 22409430, PMID 18238778, PMID 16460752, PMID 24549054, PMID 7772607, PMID 14702039, PMID 17974005